Glycerophospholipid metabolism in Streptococcus pneumoniae 2070425
Subsystem of AGORA2 Streptococcus pneumoniae 2070425, a genome-scale metabolic model of Streptococcus pneumoniae 2070425, version 2.01. It holds 123 reactions and 16 genes.

- 14-methyl-hexa-decanoyl-ACP + CoA ⇌ acyl carrier protein + fa12coa,Anteiso-C17:0 CoA Anteisoheptadecanoyl-CoA in the cytosol. 14-methyl-hexa-decanoyl-ACP[acyl-carrier-protein] transferase (EC 2.3.1.180), encoded by AMCSP05_RS05370.
- 2-methylbutanoyl-CoA(4-) + acyl carrier protein ⇌ 2-methylbutanoyl-ACP,2-methylbutyryl-ACP + CoA in the cytosol. 2-methylbutanoyl-CoA[acyl-carrier-protein] transferase (EC 2.3.1.180), encoded by AMCSP05_RS05370.
- 12-methyl-tetra-decanoyl-ACP + CoA ⇌ acyl carrier protein + fa4coa,Anteiso-C15:0 CoA Anteisopentadecanoyl-CoA in the cytosol. 12-methyl-tetra-decanoyl-ACP[acyl-carrier-protein] transferase (EC 2.3.1.180), encoded by AMCSP05_RS05370.
- acyl carrier protein + isobutyryl-CoA(4-) ⇌ 2-methylpropionyl-ACP,isobutyryl-ACP + CoA in the cytosol. 2-methylpropionyl-CoA[acyl-carrier-protein] transferase (EC 2.3.1.180), encoded by AMCSP05_RS05370.
- 14-methyl-pentadecanoyl-ACP + CoA ⇌ acyl carrier protein + fa6coa,Iso-C16:0 CoA Isohexadecanoyl-CoA in the cytosol. 14-methyl-pentadecanoyl-ACP[acyl-carrier-protein] transferase (EC 2.3.1.180), encoded by AMCSP05_RS05370.
- 15-methyl-hexa-decanoyl-ACP + CoA ⇌ acyl carrier protein + fa11coa, Iso-C17:0 CoA Isoheptadecanoyl-CoA in the cytosol. 15-methyl-hexa-decanoyl-ACP[acyl-carrier-protein] transferase (EC 2.3.1.180), encoded by AMCSP05_RS05370.
- 13-methyl-tetra-decanoyl-ACP + CoA ⇌ acyl carrier protein + fa3coa,Iso-C15:0 CoA Isopentadecanoyl-CoA in the cytosol. 13-methyl-tetra-decanoyl-ACP[acyl-carrier-protein] transferase (EC 2.3.1.180), encoded by AMCSP05_RS05370.
- 12-methyl-tridecanoyl-ACP + CoA ⇌ acyl carrier protein + fa1coa,Iso-C14:0 CoA Isotetradecanoyl-CoA in the cytosol. 12-methyl-tridecanoyl-ACP[acyl-carrier-protein] transferase (EC 2.3.1.180), encoded by AMCSP05_RS05370.
- acyl carrier protein + Isovaleryl-CoA ⇌ 3-methylbutanoyl-ACP,isovaleryl-ACP + CoA in the cytosol. 3-methylbutanoyl-CoA[acyl-carrier-protein] transferase (EC 2.3.1.180), encoded by AMCSP05_RS05370.
- CoA + Palmitoyl-ACP (n-C16:0ACP) ⇌ acyl carrier protein + Palmitoyl-CoA (n-C16:0CoA) in the cytosol. hexadecanoyl-ACP[acyl-carrier-protein] transferase (EC 2.3.1.180), encoded by AMCSP05_RS05370.
- CoA + Octadecanoyl-ACP (n-C18:0ACP) ⇌ acyl carrier protein + Stearoyl-CoA (n-C18:0CoA) in the cytosol. stearyl-ACP[acyl-carrier-protein] transferase (EC 2.3.1.180), encoded by AMCSP05_RS05370.
- CoA + Myristoyl-ACP (n-C14:0ACP) ⇌ acyl carrier protein + Tetradecanoyl-CoA (n-C14:0CoA) in the cytosol. tetradecanoyl-ACP[acyl-carrier-protein] transferase (EC 2.3.1.180), encoded by AMCSP05_RS05370.
- 1-tetradecanoyl-sn-glycerol 3-phosphate + Tetradecanoyl-CoA (n-C14:0CoA) → CoA + 1,2-ditetradecanoyl-sn-glycerol 3-phosphate in the cytosol. myristoyl-1-acylglycerol-3-phosphate O-acyltransferase (EC 2.3.1.51), encoded by AMCSP05_RS10510.
- CTP + H+ + 1,2-ditetradecanoyl-sn-glycerol 3-phosphate → CDP-1,2-ditetradecanoylglycerol + Diphosphate in the cytosol. CDP-diacylglycerol synthetase (n-C14:0) (EC 2.7.7.41), encoded by AMCSP05_RS04760.
- CDP-1,2-ditetradecanoylglycerol + Glycerol 3-phosphate → CMP + H+ + Phosphatidylglycerophosphate (ditetradecanoyl, n-C14:0) in the cytosol. Phosphatidylglycerol synthase (n-C14:0) (EC 2.7.8.5), encoded by AMCSP05_RS13970.
- H2O + Phosphatidylglycerophosphate (ditetradecanoyl, n-C14:0) → Phosphatidylglycerol (ditetradecanoyl, n-C14:0) + phosphate in the cytosol. phosphatidylglycerol phosphate phosphatase (n-C14:0) (EC 3.1.3.27), encoded by AMCSP05_RS11900.
- 2 Phosphatidylglycerol (ditetradecanoyl, n-C14:0) ⇌ cardiolipin (tetratetradecanoyl, n-C14:0) + Glycerol in the cytosol. myristoyl-cardiolipin synthase (EC 2.7.8.-), encoded by AMCSP05_RS04455.
- 2 Phosphatidylglycerol (dihexadecanoyl, n-C16:0) ⇌ cardiolipin (tetrahexadecanoyl, n-C16:0) + Glycerol in the cytosol. palmitoyl-cardiolipin synthase (EC 2.7.8.-), encoded by AMCSP05_RS04455.
- 2 Phosphatidylglycerol (dioctadecanoyl, n-C18:0) ⇌ cardiolipin (tetraoctadecanoyl, n-C18:0) + Glycerol in the cytosol. stearoyl-cardiolipin synthase (EC 2.7.8.-), encoded by AMCSP05_RS04455.
- 2 Phosphatidylglycerol (12-methyl-tetradecanoyl, anteiso-C15) ⇌ cardiolipin (12-methyl-tetradecanoyl, anteiso-C15) + Glycerol in the cytosol. anteisopentadecanoyl-cardiolipin synthase (EC 2.7.8.-), encoded by AMCSP05_RS04455.
- 2 Phosphatidylglycerol (14-methyl-hexadecanoyl, anteiso-C17) ⇌ cardiolipin (14-methyl-hexadecanoyl, anteiso-C17) + Glycerol in the cytosol. anteisoheptadecanoyl-cardiolipin synthase (EC 2.7.8.-), encoded by AMCSP05_RS04455.
- 2 Phosphatidylglycerol (12-methyltridecanoyl, iso-C14) ⇌ cardiolipin (12-methyl-tridecanoyl, iso-C14) + Glycerol in the cytosol. isotetradecanoyl-cardiolipin synthase (EC 2.7.8.-), encoded by AMCSP05_RS04455.
- 2 Phosphatidylglycerol (13-methyltetradecanoyl, iso-C15) ⇌ cardiolipin (13-methyl-tetradecanoyl, iso-C15) + Glycerol in the cytosol. isopentadecanoyl-cardiolipin synthase (EC 2.7.8.-), encoded by AMCSP05_RS04455.
- 2 Phosphatidylglycerol (14-methylpentadecanoyl, iso-C16) ⇌ cardiolipin (14-methyl-pentadecanoyl, iso-C16) + Glycerol in the cytosol. isohexadecanoyl-cardiolipin synthase (EC 2.7.8.-), encoded by AMCSP05_RS04455.
- 2 Phosphatidylglycerol (15-methyl-hexadecanoyl, iso-C17) ⇌ cardiolipin (15-methyl-hexadecanoyl, iso-C17) + Glycerol in the cytosol. isoheptadecanoyl-cardiolipin synthase (EC 2.7.8.-), encoded by AMCSP05_RS04455.
- Glycerol + NAD+ → glycerone + H+ + NADH in the cytosol. Glycerol dehydrogenase (EC 1.1.1.6), encoded by AMCSP05_RS04725.
- ATP + Glycerol → ADP + Glycerol 3-phosphate + H+ in the cytosol. Glycerol Kinase (EC 2.7.1.30), encoded by AMCSP05_RS13795.
- Dodecanoyl-ACP (n-C12:0ACP) + Glycerol 3-phosphate → 1-acyl-sn-glycerol 3-phosphate(2-) + acyl carrier protein in the cytosol. glycerol-3-phosphate acyltransferase (C12:0) (EC 2.3.1.15), encoded by AMCSP05_RS07080 and AMCSP05_RS03700.
- 1-acyl-sn-glycerol 3-phosphate(2-) + Dodecanoyl-ACP (n-C12:0ACP) → acyl carrier protein + 1,2-didodecanoyl-sn-glycerol 3-phosphate in the cytosol. 1-tetradecanoyl-sn-glycerol 3-phosphate O-acyltransferase (n-C12:0) (EC 2.3.1.51), encoded by AMCSP05_RS10510.
- CTP + H+ + 1,2-didodecanoyl-sn-glycerol 3-phosphate → CDP-1,2-didodecanoylglycerol + Diphosphate in the cytosol. CDP-diacylglycerol synthetase (n-C12:0) (EC 2.7.7.41), encoded by AMCSP05_RS04760.
- CDP-1,2-didodecanoylglycerol + Glycerol 3-phosphate → CMP + H+ + Phosphatidylglycerophosphate (didodecanoyl, n-C12:0) in the cytosol. Phosphatidylglycerol synthase (n-C12:0) (EC 2.7.8.5), encoded by AMCSP05_RS13970.
- H2O + Phosphatidylglycerophosphate (didodecanoyl, n-C12:0) → Phosphatidylglycerol (didodecanoyl, n-C12:0) + phosphate in the cytosol. phosphatidylglycerol phosphate phosphatase (n-C14:0) (EC 3.1.3.27), encoded by AMCSP05_RS11900.
- Glycerol 3-phosphate + Myristoyl-ACP (n-C14:0ACP) → 1-tetradecanoyl-sn-glycerol 3-phosphate + acyl carrier protein in the cytosol. glycerol-3-phosphate acyltransferase (C14:0) (EC 2.3.1.15), encoded by AMCSP05_RS03700 and AMCSP05_RS07080.
- 1-tetradecanoyl-sn-glycerol 3-phosphate + Myristoyl-ACP (n-C14:0ACP) → acyl carrier protein + 1,2-ditetradecanoyl-sn-glycerol 3-phosphate in the cytosol. 1-tetradecanoyl-sn-glycerol 3-phosphate O-acyltransferase (n-C14:0) (EC 2.3.1.51), encoded by AMCSP05_RS10510.
- Glycerol 3-phosphate + cis-tetradec-7-enoyl-[acyl-carrier protein] (n-C14:1) → 1-tetradec-7-enoyl-sn-glycerol 3-phosphate + acyl carrier protein in the cytosol. glycerol-3-phosphate acyltransferase (C14:1) (EC 2.3.1.15), encoded by AMCSP05_RS03700 and AMCSP05_RS07080.
- 1-tetradec-7-enoyl-sn-glycerol 3-phosphate + cis-tetradec-7-enoyl-[acyl-carrier protein] (n-C14:1) → acyl carrier protein + 1,2-ditetradec-7-enoyl-sn-glycerol 3-phosphate in the cytosol. 1-tetradec-7-enoyl-sn-glycerol 3-phosphate O-acyltransferase (n-C14:1) (EC 2.3.1.51), encoded by AMCSP05_RS10510.
- CTP + H+ + 1,2-ditetradec-7-enoyl-sn-glycerol 3-phosphate → CDP-1,2-ditetradec-7-enoylglycerol + Diphosphate in the cytosol. CDP-diacylglycerol synthetase (n-C14:1) (EC 2.7.7.41), encoded by AMCSP05_RS04760.
- CDP-1,2-ditetradec-7-enoylglycerol + Glycerol 3-phosphate → CMP + H+ + Phosphatidylglycerophosphate (ditetradec-7-enoyl, n-C14:1) in the cytosol. Phosphatidylglycerol synthase (n-C14:1) (EC 2.7.8.5), encoded by AMCSP05_RS13970.
- H2O + Phosphatidylglycerophosphate (ditetradec-7-enoyl, n-C14:1) → Phosphatidylglycerol (ditetradec-7-enoyl, n-C14:1) + phosphate in the cytosol. phosphatidylglycerol phosphate phosphatase (n-C14:1) (EC 3.1.3.27), encoded by AMCSP05_RS11900.
- Glycerol 3-phosphate + Palmitoyl-ACP (n-C16:0ACP) → 1-hexadecanoyl-sn-glycerol 3-phosphate + acyl carrier protein in the cytosol. glycerol-3-phosphate acyltransferase (C16:0) (EC 2.3.1.15), encoded by AMCSP05_RS03700 and AMCSP05_RS07080.
- 1-hexadecanoyl-sn-glycerol 3-phosphate + Palmitoyl-CoA (n-C16:0CoA) → CoA + 1,2-dihexadecanoyl-sn-glycerol 3-phosphate in the cytosol. palmitoyl-1-acylglycerol-3-phosphate O-acyltransferase (EC 2.3.1.51), encoded by AMCSP05_RS10510.
- CTP + H+ + 1,2-dihexadecanoyl-sn-glycerol 3-phosphate → CDP-1,2-dihexadecanoylglycerol + Diphosphate in the cytosol. CDP-diacylglycerol synthetase (n-C16:0) (EC 2.7.7.41), encoded by AMCSP05_RS04760.
- CDP-1,2-dihexadecanoylglycerol + Glycerol 3-phosphate → CMP + H+ + Phosphatidylglycerophosphate (dihexadecanoyl, n-C16:0) in the cytosol. Phosphatidylglycerol synthase (n-C16:0) (EC 2.7.8.5), encoded by AMCSP05_RS13970.
- H2O + Phosphatidylglycerophosphate (dihexadecanoyl, n-C16:0) → Phosphatidylglycerol (dihexadecanoyl, n-C16:0) + phosphate in the cytosol. phosphatidylglycerol phosphate phosphatase (n-C16:0) (EC 3.1.3.27), encoded by AMCSP05_RS11900.
- 1-hexadecanoyl-sn-glycerol 3-phosphate + Palmitoyl-ACP (n-C16:0ACP) → acyl carrier protein + 1,2-dihexadecanoyl-sn-glycerol 3-phosphate in the cytosol. 1-hexadecanoyl-sn-glycerol 3-phosphate O-acyltransferase (n-C16:0) (EC 2.3.1.51), encoded by AMCSP05_RS10510.
- Glycerol 3-phosphate + cis-hexadec-9-enoyl-[acyl-carrier protein] (n-C16:1) → 1-hexadec-9-enoyl-sn-glycerol 3-phosphate + acyl carrier protein in the cytosol. glycerol-3-phosphate acyltransferase (C16:1) (EC 2.3.1.15), encoded by AMCSP05_RS07080 and AMCSP05_RS03700.
- 1-hexadec-9-enoyl-sn-glycerol 3-phosphate + cis-hexadec-9-enoyl-[acyl-carrier protein] (n-C16:1) → acyl carrier protein + 1,2-dihexadec-9-enoyl-sn-glycerol 3-phosphate in the cytosol. 1-hexadec-7-enoyl-sn-glycerol 3-phosphate O-acyltransferase (n-C16:1) (EC 2.3.1.51), encoded by AMCSP05_RS10510.
- CTP + H+ + 1,2-dihexadec-9-enoyl-sn-glycerol 3-phosphate → CDP-1,2-dihexadec-9-enoylglycerol + Diphosphate in the cytosol. CDP-diacylglycerol synthetase (n-C16:1) (EC 2.7.7.41), encoded by AMCSP05_RS04760.
- CDP-1,2-dihexadec-9-enoylglycerol + Glycerol 3-phosphate → CMP + H+ + Phosphatidylglycerophosphate (dihexadec-9-enoyl, n-C16:1) in the cytosol. Phosphatidylglycerol synthase (n-C16:1) (EC 2.7.8.5), encoded by AMCSP05_RS13970.
- H2O + Phosphatidylglycerophosphate (dihexadec-9-enoyl, n-C16:1) → Phosphatidylglycerol (dihexadec-9-enoyl, n-C16:1) + phosphate in the cytosol. phosphatidylglycerol phosphate phosphatase (n-C16:1) (EC 3.1.3.27), encoded by AMCSP05_RS11900.
- Glycerol 3-phosphate + Octadecanoyl-ACP (n-C18:0ACP) → 1-octadecanoyl-sn-glycerol 3-phosphate + acyl carrier protein in the cytosol. glycerol-3-phosphate acyltransferase (C18:0) (EC 2.3.1.15), encoded by AMCSP05_RS07080 and AMCSP05_RS03700.
- 1-octadecanoyl-sn-glycerol 3-phosphate + Stearoyl-CoA (n-C18:0CoA) → CoA + 1,2-dioctadecanoyl-sn-glycerol 3-phosphate in the cytosol. stearoyl-1-acylglycerol-3-phosphate O-acyltransferase (EC 2.3.1.51), encoded by AMCSP05_RS10510.
- CTP + H+ + 1,2-dioctadecanoyl-sn-glycerol 3-phosphate → CDP-1,2-dioctadecanoylglycerol + Diphosphate in the cytosol. CDP-diacylglycerol synthetase (n-C18:0) (EC 2.7.7.41), encoded by AMCSP05_RS04760.
- CDP-1,2-dioctadecanoylglycerol + Glycerol 3-phosphate → CMP + H+ + Phosphatidylglycerophosphate (dioctadecanoyl, n-C18:0) in the cytosol. Phosphatidylglycerol synthase (n-C18:0) (EC 2.7.8.5), encoded by AMCSP05_RS13970.
- H2O + Phosphatidylglycerophosphate (dioctadecanoyl, n-C18:0) → Phosphatidylglycerol (dioctadecanoyl, n-C18:0) + phosphate in the cytosol. phosphatidylglycerol phosphate phosphatase (n-C18:0) (EC 3.1.3.27), encoded by AMCSP05_RS11900.
- CDP-1,2-dioctadecanoylglycerol + L-serine → CMP + H+ + phosphatidylserine (dioctadecanoyl, n-C18:0) in the cytosol. Phosphatidylserine syntase (n-C18:0) (EC 2.7.8.8), no gene assigned.
- H+ + phosphatidylserine (dioctadecanoyl, n-C18:0) → CO2 + phosphatidylethanolamine (dioctadecanoyl, n-C18:0) in the cytosol. Phosphatidylserine decarboxylase (n-C18:0) (EC 4.1.1.65), no gene assigned.
- H2O + 1,2-dioctadecanoyl-sn-glycerol 3-phosphate → 1,2-Diacyl-sn-glycerol (dioctadecanoyl, n-C18:0) + phosphate in the cytosol. Phosphatidate phosphatase (n-C18:0) (EC 3.1.3.4), no gene assigned.
- 1,2-Diacyl-sn-glycerol (dioctadecanoyl, n-C18:0) + ATP → ADP + H+ + 1,2-dioctadecanoyl-sn-glycerol 3-phosphate in the cytosol. diacylglycerol kinase (n-C18:0) (EC 2.7.1.107), encoded by AMCSP05_RS07670.
- 1-octadecanoyl-sn-glycerol 3-phosphate + Octadecanoyl-ACP (n-C18:0ACP) → acyl carrier protein + 1,2-dioctadecanoyl-sn-glycerol 3-phosphate in the cytosol. 1-octadecanoyl-sn-glycerol 3-phosphate O-acyltransferase (n-C18:0) (EC 2.3.1.51), encoded by AMCSP05_RS10510.
- Glycerol 3-phosphate + cis-octadec-11-enoyl-[acyl-carrier protein] (n-C18:1) → 1-octadec-11-enoyl-sn-glycerol 3-phosphate + acyl carrier protein in the cytosol. glycerol-3-phosphate acyltransferase (C18:1) (EC 2.3.1.15), encoded by AMCSP05_RS07080 and AMCSP05_RS03700.
- 1-octadec-11-enoyl-sn-glycerol 3-phosphate + cis-octadec-11-enoyl-[acyl-carrier protein] (n-C18:1) → acyl carrier protein + 1,2-dioctadec-11-enoyl-sn-glycerol 3-phosphate in the cytosol. 1-octadec-7-enoyl-sn-glycerol 3-phosphate O-acyltransferase (n-C18:1) (EC 2.3.1.51), encoded by AMCSP05_RS10510.
- CTP + H+ + 1,2-dioctadec-11-enoyl-sn-glycerol 3-phosphate → CDP-1,2-dioctadec-11-enoylglycerol + Diphosphate in the cytosol. CDP-diacylglycerol synthetase (n-C18:1) (EC 2.7.7.41), encoded by AMCSP05_RS04760.
- CDP-1,2-dioctadec-11-enoylglycerol + Glycerol 3-phosphate → CMP + H+ + Phosphatidylglycerophosphate (dioctadec-11-enoyl, n-C18:1) in the cytosol. Phosphatidylglycerol synthase (n-C18:1) (EC 2.7.8.5), encoded by AMCSP05_RS13970.
- H2O + Phosphatidylglycerophosphate (dioctadec-11-enoyl, n-C18:1) → Phosphatidylglycerol (dioctadec-11-enoyl, n-C18:1) + phosphate in the cytosol. phosphatidylglycerol phosphate phosphatase (n-C18:1) (EC 3.1.3.27), encoded by AMCSP05_RS11900.
- fa4coa,Anteiso-C15:0 CoA Anteisopentadecanoyl-CoA + Glycerol 3-phosphate + H+ → 1-anteisopentadecanoyl-sn-glycerol 3-phosphate (12-methyl-tetradecanoyl, anteiso-C15) + CoA in the cytosol. anteisopentadecanoyl-glycerol-3-phosphate O-acyltransferase (EC 2.3.1.15), encoded by AMCSP05_RS07080 and AMCSP05_RS03700.
- 1-anteisopentadecanoyl-sn-glycerol 3-phosphate (12-methyl-tetradecanoyl, anteiso-C15) + fa4coa,Anteiso-C15:0 CoA Anteisopentadecanoyl-CoA → CoA + H+ + 1,2-dianteisopentadecanoyl-sn-glycerol 3-phosphate (12-methyl-tetradecanoyl, anteiso-C15) in the cytosol. anteisopentadecanoyl-1-acylglycerol-3-phosphate O-acyltransferase (EC 2.3.1.51), encoded by AMCSP05_RS10510.
- CTP + H+ + 1,2-dianteisopentadecanoyl-sn-glycerol 3-phosphate (12-methyl-tetradecanoyl, anteiso-C15) → CDP-1,2-dianteisopentadecanoylglycerol (12-methyl-tetradecanoyl, anteiso-C15) + Diphosphate in the cytosol. anteisopentadecanoyl-phosphatidate cytidylyltransferase (EC 2.7.7.41), encoded by AMCSP05_RS04760.
- CDP-1,2-dianteisopentadecanoylglycerol (12-methyl-tetradecanoyl, anteiso-C15) + Glycerol 3-phosphate → CMP + H+ + Phosphatidylglycerophosphate (12-methyl-tetradecanoyl, anteiso-C15) in the cytosol. anteisopentadecanoyl-CDPdiacylglycerolsn-glycerol-3-phosphate 3-phosphatidyltransferase (EC 2.7.8.5), encoded by AMCSP05_RS13970.
- H2O + Phosphatidylglycerophosphate (12-methyl-tetradecanoyl, anteiso-C15) → Phosphatidylglycerol (12-methyl-tetradecanoyl, anteiso-C15) + phosphate in the cytosol. anteisopentadecanoyl-Phosphatidylglycerophosphate phosphohydrolase (EC 3.1.3.27), encoded by AMCSP05_RS11900.
- fa12coa,Anteiso-C17:0 CoA Anteisoheptadecanoyl-CoA + Glycerol 3-phosphate → 1-anteisoheptadecanoyl-sn-glycerol 3-phosphate (14-methyl-hexadecanoyl, anteiso-C17) + CoA in the cytosol. anteisoheptadecanoyl-glycerol-3-phosphate O-acyltransferase (EC 2.3.1.15), encoded by AMCSP05_RS07080 and AMCSP05_RS03700.
- 1-anteisoheptadecanoyl-sn-glycerol 3-phosphate (14-methyl-hexadecanoyl, anteiso-C17) + fa12coa,Anteiso-C17:0 CoA Anteisoheptadecanoyl-CoA → CoA + 1,2-dianteisoheptadecanoyl-sn-glycerol 3-phosphate (14-methyl-hexadecanoyl, anteiso-C17) in the cytosol. anteisoheptadecanoyl-1-acylglycerol-3-phosphate O-acyltransferase (EC 2.3.1.51), encoded by AMCSP05_RS10510.
- CTP + H+ + 1,2-dianteisoheptadecanoyl-sn-glycerol 3-phosphate (14-methyl-hexadecanoyl, anteiso-C17) → CDP-1,2-dianteisoheptadecanoylglycerol (14-methyl-hexadecanoyl, anteiso-C17) + Diphosphate in the cytosol. anteisoheptadecanoyl-phosphatidate cytidylyltransferase (EC 2.7.7.41), encoded by AMCSP05_RS04760.
- CDP-1,2-dianteisoheptadecanoylglycerol (14-methyl-hexadecanoyl, anteiso-C17) + Glycerol 3-phosphate → CMP + H+ + Phosphatidylglycerophosphate (14-methyl-hexadecanoyl, anteiso-C17) in the cytosol. anteisoheptadecanoyl-CDPdiacylglycerolsn-glycerol-3-phosphate 3-phosphatidyltransferase (EC 2.7.8.5), encoded by AMCSP05_RS13970.
- H2O + Phosphatidylglycerophosphate (14-methyl-hexadecanoyl, anteiso-C17) → Phosphatidylglycerol (14-methyl-hexadecanoyl, anteiso-C17) + phosphate in the cytosol. anteisoheptadecanoyl-Phosphatidylglycerophosphate phosphohydrolase (EC 3.1.3.27), encoded by AMCSP05_RS11900.
- CDP-1,2-dianteisoheptadecanoylglycerol (14-methyl-hexadecanoyl, anteiso-C17) + L-serine → CMP + H+ + Phosphatidylserine (14-methyl-hexadecanoyl, anteiso-C17) in the cytosol. anteisoheptadecanoyl-CDPdiacylglycerol-serine O-phosphatidyltransferase (EC 2.7.8.8), no gene assigned.
- H+ + Phosphatidylserine (14-methyl-hexadecanoyl, anteiso-C17) → CO2 + Phosphatidylethanolamine (14-methyl-hexadecanoyl, anteiso-C17) in the cytosol. anteisoheptadecanoyl-phosphatidylserine decarboxylase (EC 4.1.1.65), no gene assigned.
- H2O + 1,2-dianteisoheptadecanoyl-sn-glycerol 3-phosphate (14-methyl-hexadecanoyl, anteiso-C17) → 1,2-Dianteisoheptadecanoyl-sn-glycerol + phosphate in the cytosol. anteisoheptadecanoyl-phosphatidic acid phosphatase (EC 3.1.3.4), no gene assigned.
- 1,2-Dianteisoheptadecanoyl-sn-glycerol + UDPglucose ⇌ H+ + Monoglucosyl-1,2 dianteisoheptadecanoylglycerol + UDP in the cytosol. anteisoheptadecanoyl-UDP-glucosyltransferase (monoglucosyl), no gene assigned.
- Monoglucosyl-1,2 dianteisoheptadecanoylglycerol + UDPglucose ⇌ Diglucosyl-1,2 dianteisoheptadecanoylglycerol + H+ + UDP in the cytosol. anteisoheptadecanoyl-UDP-glucosyltransferase (diglucosyl), no gene assigned.
- 1,2-Dianteisoheptadecanoyl-sn-glycerol + ATP → ADP + H+ + 1,2-dianteisoheptadecanoyl-sn-glycerol 3-phosphate (14-methyl-hexadecanoyl, anteiso-C17) in the cytosol. anteisoheptadecanoyl-Diacylglycerol kinase (EC 2.7.1.107), encoded by AMCSP05_RS07670.
- Glycerol 3-phosphate + H+ + fa1coa,Iso-C14:0 CoA Isotetradecanoyl-CoA → 1-isotetradecanoyl-sn-glycerol 3-phosphate (12-methyl-tridecanoyl, iso-C14) + CoA in the cytosol. isotetradecanoyl-glycerol-3-phosphate O-acyltransferase (EC 2.3.1.15), encoded by AMCSP05_RS03700 and AMCSP05_RS07080.
- 1-isotetradecanoyl-sn-glycerol 3-phosphate (12-methyl-tridecanoyl, iso-C14) + fa1coa,Iso-C14:0 CoA Isotetradecanoyl-CoA → CoA + H+ + 1,2-diisotetradecanoyl-sn-glycerol 3-phosphate (12-methyl-tridecanoyl, iso-C14) in the cytosol. isotetradecanoyl-1-acylglycerol-3-phosphate O-acyltransferase (EC 2.3.1.51), encoded by AMCSP05_RS10510.
- CTP + H+ + 1,2-diisotetradecanoyl-sn-glycerol 3-phosphate (12-methyl-tridecanoyl, iso-C14) → CDP-1,2-diisotetradecanoylglycerol (12-methyl-tridecanoyl, iso-C14) + Diphosphate in the cytosol. isotetradecanoyl-phosphatidate cytidylyltransferase (EC 2.7.7.41), encoded by AMCSP05_RS04760.
- CDP-1,2-diisotetradecanoylglycerol (12-methyl-tridecanoyl, iso-C14) + Glycerol 3-phosphate → CMP + H+ + Phosphatidylglycerophosphate (12-methyltridecanoyl, iso-C14) in the cytosol. isotetradecanoyl-CDPdiacylglycerolsn-glycerol-3-phosphate 3-phosphatidyltransferase (EC 2.7.8.5), encoded by AMCSP05_RS13970.
- H2O + Phosphatidylglycerophosphate (12-methyltridecanoyl, iso-C14) → Phosphatidylglycerol (12-methyltridecanoyl, iso-C14) + phosphate in the cytosol. isotetradecanoyl-Phosphatidylglycerophosphate phosphohydrolase (EC 3.1.3.27), encoded by AMCSP05_RS11900.
- Glycerol 3-phosphate + H+ + fa3coa,Iso-C15:0 CoA Isopentadecanoyl-CoA → 1-isopentadecanoyl-sn-glycerol 3-phosphate (13-methyl-tetradecanoyl, iso-C15) + CoA in the cytosol. isopentadecanoyl-glycerol-3-phosphate O-acyltransferase (EC 2.3.1.15), encoded by AMCSP05_RS07080 and AMCSP05_RS03700.
- 1-isopentadecanoyl-sn-glycerol 3-phosphate (13-methyl-tetradecanoyl, iso-C15) + fa3coa,Iso-C15:0 CoA Isopentadecanoyl-CoA → CoA + H+ + 1,2-diisopentadecanoyl-sn-glycerol 3-phosphate (13-methyl-tetradecanoyl, iso-C15) in the cytosol. isopentadecanoyl-1-acylglycerol-3-phosphate O-acyltransferase (EC 2.3.1.51), encoded by AMCSP05_RS10510.
- CTP + H+ + 1,2-diisopentadecanoyl-sn-glycerol 3-phosphate (13-methyl-tetradecanoyl, iso-C15) → CDP-1,2-diisopentadecanoylglycerol (13-methyl-tetradecanoyl, iso-C15) + Diphosphate in the cytosol. isopentadecanoyl-phosphatidate cytidylyltransferase (EC 2.7.7.41), encoded by AMCSP05_RS04760.
- CDP-1,2-diisopentadecanoylglycerol (13-methyl-tetradecanoyl, iso-C15) + Glycerol 3-phosphate → CMP + H+ + Phosphatidylglycerophosphate (13-methyltetradecanoyl, iso-C15) in the cytosol. isopentadecanoyl-CDPdiacylglycerolsn-glycerol-3-phosphate 3-phosphatidyltransferase (EC 2.7.8.5), encoded by AMCSP05_RS13970.
- H2O + Phosphatidylglycerophosphate (13-methyltetradecanoyl, iso-C15) → Phosphatidylglycerol (13-methyltetradecanoyl, iso-C15) + phosphate in the cytosol. isopentadecanoyl-Phosphatidylglycerophosphate phosphohydrolase (EC 3.1.3.27), encoded by AMCSP05_RS11900.
- Glycerol 3-phosphate + H+ + fa6coa,Iso-C16:0 CoA Isohexadecanoyl-CoA → 1-isohexadecanoyl-sn-glycerol 3-phosphate (14-methyl-pentadecanoyl, iso-C16) + CoA in the cytosol. isohexadecanoyl-glycerol-3-phosphate O-acyltransferase (EC 2.3.1.15), encoded by AMCSP05_RS03700 and AMCSP05_RS07080.
- 1-isohexadecanoyl-sn-glycerol 3-phosphate (14-methyl-pentadecanoyl, iso-C16) + fa6coa,Iso-C16:0 CoA Isohexadecanoyl-CoA → CoA + H+ + 1,2-diisohexadecanoyl-sn-glycerol 3-phosphate (14-methyl-pentadecanoyl, iso-C16) in the cytosol. isohexadecanoyl-1-acylglycerol-3-phosphate O-acyltransferase (EC 2.3.1.51), encoded by AMCSP05_RS10510.
- CTP + H+ + 1,2-diisohexadecanoyl-sn-glycerol 3-phosphate (14-methyl-pentadecanoyl, iso-C16) → CDP-1,2-diisohexadecanoylglycerol (14-methyl-pentadecanoyl, iso-C16) + Diphosphate in the cytosol. isohexadecanoyl-phosphatidate cytidylyltransferase (EC 2.7.7.41), encoded by AMCSP05_RS04760.
- CDP-1,2-diisohexadecanoylglycerol (14-methyl-pentadecanoyl, iso-C16) + Glycerol 3-phosphate → CMP + H+ + Phosphatidylglycerophosphate (14-methylpentadecanoyl, iso-C16) in the cytosol. isohexadecanoyl-CDPdiacylglycerolsn-glycerol-3-phosphate 3-phosphatidyltransferase (EC 2.7.8.5), encoded by AMCSP05_RS13970.
- H2O + Phosphatidylglycerophosphate (14-methylpentadecanoyl, iso-C16) → Phosphatidylglycerol (14-methylpentadecanoyl, iso-C16) + phosphate in the cytosol. isohexadecanoyl-Phosphatidylglycerophosphate phosphohydrolase (EC 3.1.3.27), encoded by AMCSP05_RS11900.
- Glycerol 3-phosphate + fa11coa, Iso-C17:0 CoA Isoheptadecanoyl-CoA → 1-isoheptadecanoyl-sn-glycerol 3-phosphate (15-methyl-hexadecanoyl, iso-C17) + CoA in the cytosol. isoheptadecanoyl-glycerol-3-phosphate O-acyltransferase (EC 2.3.1.15), encoded by AMCSP05_RS07080 and AMCSP05_RS03700.
- 1-isoheptadecanoyl-sn-glycerol 3-phosphate (15-methyl-hexadecanoyl, iso-C17) + fa11coa, Iso-C17:0 CoA Isoheptadecanoyl-CoA → CoA + 1,2-diisoheptadecanoyl-sn-glycerol 3-phosphate (15-methyl-hexadecanoyl, iso-C17) in the cytosol. isoheptadecanoyl-1-acylglycerol-3-phosphate O-acyltransferase (EC 2.3.1.51), encoded by AMCSP05_RS10510.
- CTP + H+ + 1,2-diisoheptadecanoyl-sn-glycerol 3-phosphate (15-methyl-hexadecanoyl, iso-C17) → CDP-1,2-diisoheptadecanoylglycerol (15-methyl-hexadecanoyl, iso-C17) + Diphosphate in the cytosol. isoheptadecanoyl-phosphatidate cytidylyltransferase (EC 2.7.7.41), encoded by AMCSP05_RS04760.
- CDP-1,2-diisoheptadecanoylglycerol (15-methyl-hexadecanoyl, iso-C17) + Glycerol 3-phosphate → CMP + H+ + Phosphatidylglycerophosphate (15-methyl-hexadecanoyl, iso-C17) in the cytosol. isoheptadecanoyl-CDPdiacylglycerolsn-glycerol-3-phosphate 3-phosphatidyltransferase (EC 2.7.8.5), encoded by AMCSP05_RS13970.
- H2O + Phosphatidylglycerophosphate (15-methyl-hexadecanoyl, iso-C17) → Phosphatidylglycerol (15-methyl-hexadecanoyl, iso-C17) + phosphate in the cytosol. isoheptadecanoyl-Phosphatidylglycerophosphate phosphohydrolase (EC 3.1.3.27), encoded by AMCSP05_RS11900.
- CDP-1,2-diisoheptadecanoylglycerol (15-methyl-hexadecanoyl, iso-C17) + L-serine → CMP + H+ + Phosphatidylserine (15-methyl-hexadecanoyl, iso-C17) in the cytosol. isoheptadecanoyl-CDPdiacylglycerol-serine O-phosphatidyltransferase (EC 2.7.8.8), no gene assigned.
- H+ + Phosphatidylserine (15-methyl-hexadecanoyl, iso-C17) → CO2 + Phosphatidylethanolamine (15-methyl-hexadecanoyl, iso-C17) in the cytosol. isoheptadecanoyl-phosphatidylserine decarboxylase (EC 4.1.1.65), no gene assigned.
- H2O + 1,2-diisoheptadecanoyl-sn-glycerol 3-phosphate (15-methyl-hexadecanoyl, iso-C17) → 1,2-Diisoheptadecanoyl-sn-glycerol + phosphate in the cytosol. isoheptadecanoyl-phosphatidic acid phosphatase (EC 3.1.3.4), no gene assigned.
- 1,2-Diisoheptadecanoyl-sn-glycerol + ATP → ADP + H+ + 1,2-diisoheptadecanoyl-sn-glycerol 3-phosphate (15-methyl-hexadecanoyl, iso-C17) in the cytosol. isoheptadecanoyl-Diacylglycerol kinase (EC 2.7.1.107), encoded by AMCSP05_RS07670.
- CTP + Glycerol 3-phosphate + H+ → CDPglycerol + Diphosphate in the cytosol. glycerol-3-phosphate cytidylyltransferase (EC 2.7.7.39), no gene assigned.
- Glycerol 3-phosphate + NAD+ ⇌ Dihydroxyacetone phosphate + H+ + NADH in the cytosol. Glycerol-3-Phosphate Dehydrogenase (NAD) (EC 1.1.1.94), encoded by AMCSP05_RS13335.
- Glycerol 3-phosphate + NADP+ → Dihydroxyacetone phosphate + H+ + NADPH in the cytosol. glycerol-3-phosphate dehydrogenase (NADP) (EC 1.1.1.94), encoded by AMCSP05_RS13335.
- Glycerol 3-phosphate + O2 → Dihydroxyacetone phosphate + Hydrogen peroxide in the cytosol. glycerol 3 phosphate oxidase (EC 1.1.3.21), encoded by AMCSP05_RS13790.
- Acetyl-CoA + H2O + 2,3,4,5-Tetrahydrodipicolinate ⇌ N Acetyl L 2 amino 6 oxopimelate + CoA in the cytosol. apolipoprotein N acyl transferase (EC 2.3.1.-), encoded by 914133.3.21.peg.
- 1,2-Diacyl-sn-glycerol (didodecanoyl, n-C12:0) + ATP → ADP + H+ + 1,2-didodecanoyl-sn-glycerol 3-phosphate in the cytosol. diacylglycerol kinase (n-C12:0) (EC 2.7.1.107), encoded by AMCSP05_RS07670.
- 1,2-Diacyl-sn-glycerol (ditetradecanoyl, n-C14:0) + ATP → ADP + H+ + 1,2-ditetradecanoyl-sn-glycerol 3-phosphate in the cytosol. diacylglycerol kinase (n-C14:0) (EC 2.7.1.107), encoded by AMCSP05_RS07670.
- 1,2-Diacyl-sn-glycerol (ditetradec-7-enoyl, n-C14:1) + ATP → ADP + H+ + 1,2-ditetradec-7-enoyl-sn-glycerol 3-phosphate in the cytosol. diacylglycerol kinase (n-C14:1) (EC 2.7.1.107), encoded by AMCSP05_RS07670.
- 1,2-Diacyl-sn-glycerol (dihexadecanoyl, n-C16:0) + ATP → ADP + H+ + 1,2-dihexadecanoyl-sn-glycerol 3-phosphate in the cytosol. diacylglycerol kinase (n-C16:0) (EC 2.7.1.107), encoded by AMCSP05_RS07670.
- 1,2-Diacyl-sn-glycerol (dihexadec-9-enoyl, n-C16:1) + ATP → ADP + H+ + 1,2-dihexadec-9-enoyl-sn-glycerol 3-phosphate in the cytosol. diacylglycerol kinase (n-C16:1) (EC 2.7.1.107), encoded by AMCSP05_RS07670.
- 1,2-Diacyl-sn-glycerol (dioctadec-11-enoyl, n-C18:1) + ATP → ADP + H+ + 1,2-dioctadec-11-enoyl-sn-glycerol 3-phosphate in the cytosol. diacylglycerol kinase (n-C18:1) (EC 2.7.1.107), encoded by AMCSP05_RS07670.
- sn-Glycero-3-phosphocholine + H2O → Choline + Glycerol 3-phosphate + H+ in the cytosol. Glycerophosphodiester Phosphodiesterase (Glycerophosphocholine) (EC 3.1.4.2, 3.1.4.46), encoded by AMCSP05_RS07800 or AMCSP05_RS11955.
- sn-Glycero-3-phosphoethanolamine + H2O → Ethanolamine + Glycerol 3-phosphate + H+ in the cytosol. Glycerophosphodiester phosphodiesterase (Glycerophosphoethanolamine) (EC 3.1.4.46), encoded by AMCSP05_RS11955 or AMCSP05_RS07800.
- Glycerophosphoglycerol + H2O → Glycerol 3-phosphate + Glycerol + H+ in the cytosol. Glycerophosphodiester phosphodiesterase (Glycerophosphoglycerol) (EC 3.1.4.46), encoded by AMCSP05_RS07800 or AMCSP05_RS11955.
- 1,2-Dianteisopentadecanoyl-sn-glycerol + ATP → ADP + H+ + 1,2-dianteisopentadecanoyl-sn-glycerol 3-phosphate (12-methyl-tetradecanoyl, anteiso-C15) in the cytosol. anteisopentadecanoyl-Diacylglycerol kinase (EC 2.7.1.107), encoded by AMCSP05_RS07670.
- 1,2-Diisohexadecanoyl-sn-glycerol + ATP → ADP + H+ + 1,2-diisohexadecanoyl-sn-glycerol 3-phosphate (14-methyl-pentadecanoyl, iso-C16) in the cytosol. isohexadecanoyl-Diacylglycerol kinase (EC 2.7.1.107), encoded by AMCSP05_RS07670.
- 1,2-Diisopentadecanoyl-sn-glycerol + ATP → ADP + H+ + 1,2-diisopentadecanoyl-sn-glycerol 3-phosphate (13-methyl-tetradecanoyl, iso-C15) in the cytosol. isopentadecanoyl-Diacylglycerol kinase (EC 2.7.1.107), encoded by AMCSP05_RS07670.
- 1,2-Diisotetradecanoyl-sn-glycerol + ATP → ADP + H+ + 1,2-diisotetradecanoyl-sn-glycerol 3-phosphate (12-methyl-tridecanoyl, iso-C14) in the cytosol. isotetradecanoyl-Diacylglycerol kinase (EC 2.7.1.107), encoded by AMCSP05_RS07670.

Genes: AMCSP05_RS05370, AMCSP05_RS10510, 914133.3.21.peg, AMCSP05_RS04455, AMCSP05_RS07670, AMCSP05_RS04760, AMCSP05_RS07080, AMCSP05_RS03700, AMCSP05_RS13335, AMCSP05_RS13790, AMCSP05_RS04725, AMCSP05_RS13795, AMCSP05_RS07800, AMCSP05_RS11955, AMCSP05_RS11900, AMCSP05_RS13970